Transport, Inner Membrane in an organism or community that the file does not name (part 2 of 2)
Subsystem of iSFV_1184 (pascalaldo/bigg_models_data), a genome-scale metabolic model of an organism or community that the file does not name. It holds 310 reactions and 184 genes.
The model file names no subsystems; reactions are grouped by the subsystem or pathway that their identifiers have in BiGG, VMH, KEGG or MetaCyc, so a group may be only a fragment of its pathway.

159. Mannose-6-phosphate transport via phosphate antiport (periplasm)
   D-Mannose 6-phosphate [periplasm] + 2 Phosphate [cytosol] -> D-Mannose 6-phosphate [cytosol] + 2 Phosphate [periplasm]
   Genes: SFV_3843

160. 2-O-alpha-mannosyl-D-glycerate transport via PEP:Pyr PTS (periplasm)
   2(alpha-D-Mannosyl)-D-glycerate [periplasm] + Phosphoenolpyruvate [cytosol] -> 2(alpha-D-Mannosyl-6-phosphate)-D-glycerate [cytosol] + Pyruvate [cytosol]
   Genes: mngA and SFV_2467 and SFV_2468

161. D-mannose transport via PEP:Pyr PTS (periplasm)
   D-Mannose [periplasm] + Phosphoenolpyruvate [cytosol] -> D-Mannose 6-phosphate [cytosol] + Pyruvate [cytosol]
   Genes: SFV_1412 and SFV_1411 and SFV_1410 and SFV_2467 and SFV_2468

162. Methanol reversible transport via diffusion (periplasm)
   Methanol [periplasm] <-> Methanol [cytosol]
   Genes: none (spontaneous)

163. D-methionine transport via ABC system (periplasm)
   ATP [cytosol] + H2O [cytosol] + D-Methionine [periplasm] -> ADP [cytosol] + H+ [cytosol] + D-Methionine [cytosol] + Phosphate [cytosol]
   Genes: SFV_0182 and SFV_0183 and SFV_0181

164. L-methionine S-oxide transport via ABC system (periplasm)
   ATP [cytosol] + H2O [cytosol] + L-Methionine Sulfoxide [periplasm] -> ADP [cytosol] + H+ [cytosol] + L-Methionine Sulfoxide [cytosol] + Phosphate [cytosol]

165. L-methionine R-oxide transport via ABC system (periplasm)
   ATP [cytosol] + H2O [cytosol] + L-methionine-R-sulfoxide [periplasm] -> ADP [cytosol] + H+ [cytosol] + L-methionine-R-sulfoxide [cytosol] + Phosphate [cytosol]

166. L-methionine transport via ABC system (periplasm)
   ATP [cytosol] + H2O [cytosol] + L-Methionine [periplasm] -> ADP [cytosol] + H+ [cytosol] + L-Methionine [cytosol] + Phosphate [cytosol]
   Genes: SFV_0182 and SFV_0183 and SFV_0181

167. mannitol transport via PEP:Pyr PTS (periplasm)
   D-Mannitol [periplasm] + Phosphoenolpyruvate [cytosol] -> D-Mannitol 1-phosphate [cytosol] + Pyruvate [cytosol]
   Genes: SFV_3938 and SFV_2467 and SFV_2468

168. manganese (Mn+2) transport in via proton symport (periplasm)
   H+ [periplasm] + Mn2+ [periplasm] -> H+ [cytosol] + Mn2+ [cytosol]
   Genes: SFV_2449

169. methanesulfonate transport via ABC system (periplasm)
   ATP [cytosol] + H2O [cytosol] + methanesulfonate [periplasm] -> ADP [cytosol] + H+ [cytosol] + methanesulfonate [cytosol] + Phosphate [cytosol]
   Genes: SFV_0940 and SFV_0935 and ssuC

170. Nicotinic acid uptake (periplasm)
   Nicotinate [periplasm] -> Nicotinate [cytosol]

171. NMN permease (periplasm)
   NMN [periplasm] -> NMN [cytosol]
   Genes: SFV_0589

172. NMN transport via NMN glycohydrolase (periplasm), EC 3.2.2.14
   H2O [cytosol] + NMN [periplasm] -> H+ [cytosol] + Nicotinamide [cytosol] + alpha-D-Ribose 5-phosphate [cytosol]

173. Orotate transport via proton symport (2 H) (periplasm)
   2 H+ [periplasm] + Orotate [periplasm] -> 2 H+ [cytosol] + Orotate [cytosol]
   Genes: SFV_3560

174. phosphatidate transport via ABC system (n-C12:0, periplasm)
   ATP [cytosol] + H2O [cytosol] + 1,2-didodecanoyl-sn-glycerol 3-phosphate [cytosol] -> ADP [cytosol] + H+ [cytosol] + 1,2-didodecanoyl-sn-glycerol 3-phosphate [periplasm] + Phosphate [cytosol]
   Genes: SFV_0915

175. phosphatidate transport via ABC system (n-C14:0, periplasm)
   ATP [cytosol] + H2O [cytosol] + 1,2-ditetradecanoyl-sn-glycerol 3-phosphate [cytosol] -> ADP [cytosol] + H+ [cytosol] + 1,2-ditetradecanoyl-sn-glycerol 3-phosphate [periplasm] + Phosphate [cytosol]
   Genes: SFV_0915

176. phosphatidate transport via ABC system (n-C14:1, periplasm)
   ATP [cytosol] + H2O [cytosol] + 1,2-ditetradec-7-enoyl-sn-glycerol 3-phosphate [cytosol] -> ADP [cytosol] + H+ [cytosol] + 1,2-ditetradec-7-enoyl-sn-glycerol 3-phosphate [periplasm] + Phosphate [cytosol]
   Genes: SFV_0915

177. phosphatidate transport via ABC system (n-C16:0, periplasm)
   ATP [cytosol] + H2O [cytosol] + 1,2-dihexadecanoyl-sn-glycerol 3-phosphate [cytosol] -> ADP [cytosol] + H+ [cytosol] + 1,2-dihexadecanoyl-sn-glycerol 3-phosphate [periplasm] + Phosphate [cytosol]
   Genes: SFV_0915

178. phosphatidate transport via ABC system (n-C16:1, periplasm)
   ATP [cytosol] + H2O [cytosol] + 1,2-dihexadec-9-enoyl-sn-glycerol 3-phosphate [cytosol] -> ADP [cytosol] + H+ [cytosol] + 1,2-dihexadec-9-enoyl-sn-glycerol 3-phosphate [periplasm] + Phosphate [cytosol]
   Genes: SFV_0915

179. phosphatidate transport via ABC system (n-C18:0, periplasm)
   ATP [cytosol] + H2O [cytosol] + 1,2-dioctadecanoyl-sn-glycerol 3-phosphate [cytosol] -> ADP [cytosol] + H+ [cytosol] + 1,2-dioctadecanoyl-sn-glycerol 3-phosphate [periplasm] + Phosphate [cytosol]
   Genes: SFV_0915

180. phosphatidate transport via ABC system (n-C18:1, periplasm)
   ATP [cytosol] + H2O [cytosol] + 1,2-dioctadec-11-enoyl-sn-glycerol 3-phosphate [cytosol] -> ADP [cytosol] + H+ [cytosol] + 1,2-dioctadec-11-enoyl-sn-glycerol 3-phosphate [periplasm] + Phosphate [cytosol]
   Genes: SFV_0915

181. phenylacetaldehyde reversible transport via proton symport (periplasm)
   H+ [periplasm] + Phenylacetaldehyde [periplasm] <-> H+ [cytosol] + Phenylacetaldehyde [cytosol]

182. phosphatidylethanolamine transport via ABC system (n-C12:0, periplasm)
   ATP [cytosol] + H2O [cytosol] + phosphatidylethanolamine (didodecanoyl, n-C12:0) [cytosol] -> ADP [cytosol] + H+ [cytosol] + phosphatidylethanolamine (didodecanoyl, n-C12:0) [periplasm] + Phosphate [cytosol]
   Genes: SFV_0915

183. phosphatidylethanolamine transport via ABC system (n-C14:0, periplasm)
   ATP [cytosol] + H2O [cytosol] + phosphatidylethanolamine (ditetradecanoyl, n-C14:0) [cytosol] -> ADP [cytosol] + H+ [cytosol] + phosphatidylethanolamine (ditetradecanoyl, n-C14:0) [periplasm] + Phosphate [cytosol]
   Genes: SFV_0915

184. phosphatidylethanolamine transport via ABC system (n-C14:1, periplasm)
   ATP [cytosol] + H2O [cytosol] + phosphatidylethanolamine (ditetradec-7-enoyl, n-C14:1) [cytosol] -> ADP [cytosol] + H+ [cytosol] + phosphatidylethanolamine (ditetradec-7-enoyl, n-C14:1) [periplasm] + Phosphate [cytosol]
   Genes: SFV_0915

185. phosphatidylethanolamine transport via ABC system (n-C16:0, periplasm)
   ATP [cytosol] + H2O [cytosol] + phosphatidylethanolamine (dihexadecanoyl, n-C16:0) [cytosol] -> ADP [cytosol] + H+ [cytosol] + phosphatidylethanolamine (dihexadecanoyl, n-C16:0) [periplasm] + Phosphate [cytosol]
   Genes: SFV_0915

186. phosphatidylethanolamine transport via ABC system (n-C16:1, periplasm)
   ATP [cytosol] + H2O [cytosol] + phosphatidylethanolamine (dihexadec-9enoyl, n-C16:1) [cytosol] -> ADP [cytosol] + H+ [cytosol] + phosphatidylethanolamine (dihexadec-9enoyl, n-C16:1) [periplasm] + Phosphate [cytosol]
   Genes: SFV_0915

187. phosphatidylethanolamine transport via ABC system (n-C18:0, periplasm)
   ATP [cytosol] + H2O [cytosol] + phosphatidylethanolamine (dioctadecanoyl, n-C18:0) [cytosol] -> ADP [cytosol] + H+ [cytosol] + phosphatidylethanolamine (dioctadecanoyl, n-C18:0) [periplasm] + Phosphate [cytosol]
   Genes: SFV_0915

188. phosphatidylethanolamine transport via ABC system (n-C18:1, periplasm)
   ATP [cytosol] + H2O [cytosol] + phosphatidylethanolamine (dioctadec-11-enoyl, n-C18:1) [cytosol] -> ADP [cytosol] + H+ [cytosol] + phosphatidylethanolamine (dioctadec-11-enoyl, n-C18:1) [periplasm] + Phosphate [cytosol]
   Genes: SFV_0915

189. phosphatidylglycerol transport via ABC system (n-C12:0, periplasm)
   ATP [cytosol] + H2O [cytosol] + Phosphatidylglycerol (didodecanoyl, n-C12:0) [cytosol] -> ADP [cytosol] + H+ [cytosol] + Phosphatidylglycerol (didodecanoyl, n-C12:0) [periplasm] + Phosphate [cytosol]
   Genes: SFV_0915

190. phosphatidylglycerol transport via ABC system (n-C14:0, periplasm)
   ATP [cytosol] + H2O [cytosol] + Phosphatidylglycerol (ditetradecanoyl, n-C14:0) [cytosol] -> ADP [cytosol] + H+ [cytosol] + Phosphatidylglycerol (ditetradecanoyl, n-C14:0) [periplasm] + Phosphate [cytosol]
   Genes: SFV_0915

191. phosphatidylglycerol transport via ABC system (n-C14:1, periplasm)
   ATP [cytosol] + H2O [cytosol] + Phosphatidylglycerol (ditetradec-7-enoyl, n-C14:1) [cytosol] -> ADP [cytosol] + H+ [cytosol] + Phosphatidylglycerol (ditetradec-7-enoyl, n-C14:1) [periplasm] + Phosphate [cytosol]
   Genes: SFV_0915

192. phosphatidylglycerol transport via ABC system (n-C16:0, periplasm)
   ATP [cytosol] + H2O [cytosol] + Phosphatidylglycerol (dihexadecanoyl, n-C16:0) [cytosol] -> ADP [cytosol] + H+ [cytosol] + Phosphatidylglycerol (dihexadecanoyl, n-C16:0) [periplasm] + Phosphate [cytosol]
   Genes: SFV_0915

193. phosphatidylglycerol transport via ABC system (n-C16:1, periplasm)
   ATP [cytosol] + H2O [cytosol] + Phosphatidylglycerol (dihexadec-9-enoyl, n-C16:1) [cytosol] -> ADP [cytosol] + H+ [cytosol] + Phosphatidylglycerol (dihexadec-9-enoyl, n-C16:1) [periplasm] + Phosphate [cytosol]
   Genes: SFV_0915

194. phosphatidylglycerol transport via ABC system (n-C18:0, periplasm)
   ATP [cytosol] + H2O [cytosol] + Phosphatidylglycerol (dioctadecanoyl, n-C18:0) [cytosol] -> ADP [cytosol] + H+ [cytosol] + Phosphatidylglycerol (dioctadecanoyl, n-C18:0) [periplasm] + Phosphate [cytosol]
   Genes: SFV_0915

195. phosphatidylglycerol transport via ABC system (n-C18:1, periplasm)
   ATP [cytosol] + H2O [cytosol] + Phosphatidylglycerol (dioctadec-11-enoyl, n-C18:1) [cytosol] -> ADP [cytosol] + H+ [cytosol] + Phosphatidylglycerol (dioctadec-11-enoyl, n-C18:1) [periplasm] + Phosphate [cytosol]
   Genes: SFV_0915

196. phosphatidylglycerophosphate transport via ABC system (n-C12:0, periplasm)
   ATP [cytosol] + H2O [cytosol] + Phosphatidylglycerophosphate (didodecanoyl, n-C12:0) [cytosol] -> ADP [cytosol] + H+ [cytosol] + Phosphatidylglycerophosphate (didodecanoyl, n-C12:0) [periplasm] + Phosphate [cytosol]
   Genes: SFV_0915

197. phosphatidylglycerophosphate transport via ABC system (n-C14:0, periplasm)
   ATP [cytosol] + H2O [cytosol] + Phosphatidylglycerophosphate (ditetradecanoyl, n-C14:0) [cytosol] -> ADP [cytosol] + H+ [cytosol] + Phosphatidylglycerophosphate (ditetradecanoyl, n-C14:0) [periplasm] + Phosphate [cytosol]
   Genes: SFV_0915

198. phosphatidylglycerophosphate transport via ABC system (n-C14:1, periplasm)
   ATP [cytosol] + H2O [cytosol] + Phosphatidylglycerophosphate (ditetradec-7-enoyl, n-C14:1) [cytosol] -> ADP [cytosol] + H+ [cytosol] + Phosphatidylglycerophosphate (ditetradec-7-enoyl, n-C14:1) [periplasm] + Phosphate [cytosol]
   Genes: SFV_0915

199. phosphatidylglycerophosphate transport via ABC system (n-C16:0, periplasm)
   ATP [cytosol] + H2O [cytosol] + Phosphatidylglycerophosphate (dihexadecanoyl, n-C16:0) [cytosol] -> ADP [cytosol] + H+ [cytosol] + Phosphatidylglycerophosphate (dihexadecanoyl, n-C16:0) [periplasm] + Phosphate [cytosol]
   Genes: SFV_0915

200. phosphatidylglycerophosphate transport via ABC system (n-C16:1, periplasm)
   ATP [cytosol] + H2O [cytosol] + Phosphatidylglycerophosphate (dihexadec-9-enoyl, n-C16:1) [cytosol] -> ADP [cytosol] + H+ [cytosol] + Phosphatidylglycerophosphate (dihexadec-9-enoyl, n-C16:1) [periplasm] + Phosphate [cytosol]
   Genes: SFV_0915

201. phosphatidylglycerophosphate transport via ABC system (n-C18:0, periplasm)
   ATP [cytosol] + H2O [cytosol] + Phosphatidylglycerophosphate (dioctadecanoyl, n-C18:0) [cytosol] -> ADP [cytosol] + H+ [cytosol] + Phosphatidylglycerophosphate (dioctadecanoyl, n-C18:0) [periplasm] + Phosphate [cytosol]
   Genes: SFV_0915

202. phosphatidylglycerophosphate transport via ABC system (n-C18:1, periplasm)
   ATP [cytosol] + H2O [cytosol] + Phosphatidylglycerophosphate (dioctadec-11-enoyl, n-C18:1) [cytosol] -> ADP [cytosol] + H+ [cytosol] + Phosphatidylglycerophosphate (dioctadec-11-enoyl, n-C18:1) [periplasm] + Phosphate [cytosol]
   Genes: SFV_0915

203. protoheme transport via ABC system (periplasm), EC 3.6.3.41
   ATP [cytosol] + H2O [cytosol] + Protoheme [cytosol] -> ADP [cytosol] + H+ [cytosol] + Protoheme [periplasm] + Phosphate [cytosol]
   Genes: SFV_2277 and SFV_2276 and SFV_2275 and SFV_2274 and SFV_2273

204. L-phenylalanine reversible transport via proton symport (periplasm)
   H+ [periplasm] + L-Phenylalanine [periplasm] <-> H+ [cytosol] + L-Phenylalanine [cytosol]
   Genes: SFV_1748 or SFV_0103 or SFV_0516

205. Pantothenate sodium symporter (periplasm)
   Sodium [periplasm] + (R)-Pantothenate [periplasm] -> Sodium [cytosol] + (R)-Pantothenate [cytosol]
   Genes: SFV_3283

206. propanal transport via channel (periplasm)
   Propanal [cytosol] <-> Propanal [periplasm]

207. 3-phenylpropionate transport via proton symport, reversible (periplasm)
   H+ [periplasm] + Phenylpropanoate [periplasm] <-> H+ [cytosol] + Phenylpropanoate [cytosol]
   Genes: SFV_2584

208. L-proline transport via ABC system (periplasm)
   ATP [cytosol] + H2O [cytosol] + L-Proline [periplasm] -> ADP [cytosol] + H+ [cytosol] + Phosphate [cytosol] + L-Proline [cytosol]
   Genes: SFV_2826 and SFV_2825 and SFV_2824

209. L-proline reversible transport via proton symport (periplasm)
   H+ [periplasm] + L-Proline [periplasm] <-> H+ [cytosol] + L-Proline [cytosol]
   Genes: SFV_4119

210. psicoselysine transport via proton symport (periplasm)
   H+ [periplasm] + psicoselysine [periplasm] -> H+ [cytosol] + psicoselysine [cytosol]
   Genes: frlA

211. putrescine transport via ABC system (periplasm), EC 3.6.3.31
   ATP [cytosol] + H2O [cytosol] + Putrescine [periplasm] -> ADP [cytosol] + H+ [cytosol] + Phosphate [cytosol] + Putrescine [cytosol]
   Genes: SFV_1144 and SFV_1143 and SFV_1142 and SFV_1141

212. putrescine/ornithine antiporter (periplasm)
   Ornithine [cytosol] + Putrescine [periplasm] <-> Ornithine [periplasm] + Putrescine [cytosol]
   Genes: SFV_0642

213. arginine/ornithine antiporter (periplasm)
   L-Arginine [periplasm] + Ornithine [cytosol] <-> L-Arginine [cytosol] + Ornithine [periplasm]
   Genes: SFV_1620

214. Arginine/agmatine antiport (periplasm)
   Agmatine [cytosol] + L-Arginine [periplasm] <-> Agmatine [periplasm] + L-Arginine [cytosol]
   Genes: SFV_4115

215. L-arginine transport out via proton antiport (cytoplasm to periplasm)
   L-Arginine [cytosol] + H+ [periplasm] -> L-Arginine [periplasm] + H+ [cytosol]
   Genes: SFV_2969

216. L-arginine transport via ABC system (periplasm), EC 3.6.3.21
   L-Arginine [periplasm] + ATP [cytosol] + H2O [cytosol] -> ADP [cytosol] + L-Arginine [cytosol] + H+ [cytosol] + Phosphate [cytosol]
   Genes: (SFV_2377 and SFV_2374 and SFV_2373 and SFV_2375) or (SFV_0848 and SFV_0845 and SFV_0846 and SFV_0849 and SFV_0847)

217. ornithine transport via ABC system (periplasm), EC 3.6.3.21
   ATP [cytosol] + H2O [cytosol] + Ornithine [periplasm] -> ADP [cytosol] + H+ [cytosol] + Ornithine [cytosol] + Phosphate [cytosol]
   Genes: SFV_2377 and SFV_2374 and SFV_2373 and SFV_2375

218. putrescine transport in via proton symport
   H+ [periplasm] + Putrescine [periplasm] -> H+ [cytosol] + Putrescine [cytosol]
   Genes: SFV_1310 or SFV_0642

219. pyridoxamine import
   Pyridoxamine [periplasm] -> Pyridoxamine [cytosol]

220. pyridoxine import
   Pyridoxine [periplasm] -> Pyridoxine [cytosol]

221. pyridoxal import
   Pyridoxal [periplasm] -> Pyridoxal [cytosol]

222. Quinate transport (periplasm)
   Quinate [periplasm] <-> Quinate [cytosol]

223. L-serine reversible transport via proton symport (periplasm)
   H+ [periplasm] + L-Serine [periplasm] <-> H+ [cytosol] + L-Serine [cytosol]
   Genes: SFV_2875 or SFV_3157

224. L-serine via sodium symport (periplasm)
   Sodium [periplasm] + L-Serine [periplasm] -> Sodium [cytosol] + L-Serine [cytosol]
   Genes: SFV_3130

225. shikimate transport in via proton symport (periplasm)
   H+ [periplasm] + Shikimate [periplasm] -> H+ [cytosol] + Shikimate [cytosol]
   Genes: SFV_3869

226. sucrose transport via PEP:Pyr  (periplasm)
   Phosphoenolpyruvate [cytosol] + Sucrose [periplasm] -> Pyruvate [cytosol] + Sucrose 6-phosphate [cytosol]
   Genes: SFV_2469 and SFV_2482 and SFV_2467 and SFV_2468

227. sulfoacetate transport via ABC system (periplasm)
   ATP [cytosol] + H2O [cytosol] + sulfoacetate [periplasm] -> ADP [cytosol] + H+ [cytosol] + Phosphate [cytosol] + sulfoacetate [cytosol]
   Genes: SFV_0940 and SFV_0935 and ssuC

228. D-tartrate transport via proton symport (3 H) (periplasm)
   3 H+ [periplasm] + D-tartrate [periplasm] -> 3 H+ [cytosol] + D-tartrate [cytosol]
   Genes: SFV_4107

229. taurine transport via ABC system (periplasm), EC 3.6.3.36
   ATP [cytosol] + H2O [cytosol] + Taurine [periplasm] -> ADP [cytosol] + H+ [cytosol] + Phosphate [cytosol] + Taurine [cytosol]
   Genes: SFV_0329 and SFV_0330 and SFV_0331

230. thiol:disulfide reductase (DsbC)
   protein disulfide isomerase II (oxidized) [periplasm] + fused thiol:disulfide interchange protein (reduced) [cytosol] -> protein disulfide isomerase II (reduced) [periplasm] + fused thiol:disulfide interchange protein (oxidized) [cytosol]
   Genes: SFV_2941 and SFV_4292

231. thiol:disulfide reductase (DsbG)
   fused thiol:disulfide interchange protein (reduced) [cytosol] + periplasmic disulfide isomerase/thiol-disulphide oxidase (oxidized) [periplasm] -> fused thiol:disulfide interchange protein (oxidized) [cytosol] + periplasmic disulfide isomerase/thiol-disulphide oxidase (reduced) [periplasm]
   Genes: SFV_4292 and SFV_0558

232. thymidine transport in via proton symport (periplasm)
   H+ [periplasm] + Thymidine [periplasm] -> H+ [cytosol] + Thymidine [cytosol]
   Genes: SFV_2450 or SFV_3023

233. thiamine transport via ABC system (periplasm)
   ATP [cytosol] + H2O [cytosol] + Thiamin [periplasm] -> ADP [cytosol] + H+ [cytosol] + Phosphate [cytosol] + Thiamin [cytosol]
   Genes: SFV_0060 and SFV_0059 and SFV_0058

234. thymine transport out via proton antiport (periplasm)
   H+ [periplasm] + Thymine [cytosol] -> H+ [cytosol] + Thymine [periplasm]

235. trehalose transport via PEP:Pyr PTS (periplasm), EC 2.7.1.69
   Phosphoenolpyruvate [cytosol] + Trehalose [periplasm] -> Pyruvate [cytosol] + alpha,alpha'-Trehalose 6-phosphate [cytosol]
   Genes: SFV_2469 and SFV_2467 and SFV_2468 and treB

236. L-tryptophan reversible transport via proton symport (periplasm)
   H+ [periplasm] + L-Tryptophan [periplasm] <-> H+ [cytosol] + L-Tryptophan [cytosol]
   Genes: SFV_3191 or SFV_3804 or SFV_1748 or SFV_0103

237. L-tyrosine reversible transport via proton symport (periplasm)
   H+ [periplasm] + L-Tyrosine [periplasm] <-> H+ [cytosol] + L-Tyrosine [cytosol]
   Genes: SFV_1748 or SFV_1951 or SFV_0103 or SFV_0516

238. uracil transport in via proton symport (periplasm)
   H+ [periplasm] + Uracil [periplasm] -> H+ [cytosol] + Uracil [cytosol]
   Genes: SFV_2542

239. Urea transport via facilitate diffusion (periplasm)
   Urea [periplasm] <-> Urea [cytosol]
   Genes: SFV_3998

240. uridine transport in via proton symport (periplasm)
   H+ [periplasm] + Uridine [periplasm] -> H+ [cytosol] + Uridine [cytosol]
   Genes: SFV_2450 or SFV_3023

241. L-valine transport via ABC system (periplasm)
   ATP [cytosol] + H2O [cytosol] + L-Valine [periplasm] -> ADP [cytosol] + H+ [cytosol] + Phosphate [cytosol] + L-Valine [cytosol]
   Genes: SFV_3457 and SFV_3458 and SFV_3460 and SFV_3463 and SFV_3459

242. L-valine reversible transport via proton symport (periplasm)
   H+ [periplasm] + L-Valine [periplasm] <-> H+ [cytosol] + L-Valine [cytosol]
   Genes: SFV_0366 or (SFV_2821 and SFV_2822)

243. xanthine transport in via proton symport (periplasm)
   H+ [periplasm] + Xanthine [periplasm] -> H+ [cytosol] + Xanthine [cytosol]
   Genes: SFV_3875

244. xanthine reversible transport (periplasm)
   Xanthine [periplasm] <-> Xanthine [cytosol]

245. L-xylulose transport in via proton symport (periplasm)
   H+ [periplasm] + L-Xylulose [periplasm] -> H+ [cytosol] + L-Xylulose [cytosol]
   Genes: SFV_3962 and SFV_3961 and SFV_3960

246. hexanoate transport via proton symport, reversible (periplasm)
   H+ [periplasm] + Hexanoate (n-C6:0) [periplasm] <-> H+ [cytosol] + Hexanoate (n-C6:0) [cytosol]

247. Tartrate facilitated transport periplasm
   L-tartrate [periplasm] <-> L-tartrate [cytosol]

248. Tartrate/succinate antiporter (periplasm)
   Succinate [cytosol] + L-tartrate [periplasm] <-> Succinate [periplasm] + L-tartrate [cytosol]
   Genes: SFV_3103

249. succinate transport via proton symport (2 H) (periplasm)
   2 H+ [periplasm] + Succinate [periplasm] -> 2 H+ [cytosol] + Succinate [cytosol]
   Genes: SFV_3560

250. Citrate transport via succinate antiport (periplasm)
   Citrate [periplasm] + Succinate [cytosol] -> Citrate [cytosol] + Succinate [periplasm]
   Genes: SFV_0565

251. citrate transport out via proton antiport (periplasm)
   Citrate [cytosol] + H+ [periplasm] -> Citrate [periplasm] + H+ [cytosol]

252. Succintate transport via proton symport (3 H) (periplasm)
   3 H+ [periplasm] + Succinate [periplasm] -> 3 H+ [cytosol] + Succinate [cytosol]
   Genes: SFV_4107 or SFV_4294

253. succinate:aspartate antiporter (periplasm)
   L-Aspartate [periplasm] + Succinate [cytosol] -> L-Aspartate [cytosol] + Succinate [periplasm]
   Genes: SFV_4294 or SFV_4107 or SFV_0704 Closed in the default model.

254. succinate transport out via proton antiport (periplasm)
   H+ [periplasm] + Succinate [cytosol] -> H+ [cytosol] + Succinate [periplasm]

255. succinate:fumarate antiporter (periplasm)
   Fumarate [periplasm] + Succinate [cytosol] -> Fumarate [cytosol] + Succinate [periplasm]
   Genes: SFV_4107 or SFV_0704 or SFV_4294 Closed in the default model.

256. succinate:malate antiporter (periplasm)
   L-Malate [periplasm] + Succinate [cytosol] -> L-Malate [cytosol] + Succinate [periplasm]
   Genes: SFV_4294 or SFV_4107 or SFV_0704 Closed in the default model.

257. L-malate transport out via proton antiport (periplasm)
   H+ [periplasm] + L-Malate [cytosol] -> H+ [cytosol] + L-Malate [periplasm]

258. Malate transport via proton symport (2 H) (periplasm)
   2 H+ [periplasm] + L-Malate [periplasm] -> 2 H+ [cytosol] + L-Malate [cytosol]
   Genes: SFV_3560

259. Malate transport via proton symport (3 H) (periplasm)
   3 H+ [periplasm] + L-Malate [periplasm] -> 3 H+ [cytosol] + L-Malate [cytosol]
   Genes: SFV_4107 or SFV_4294

260. succinate:D-tartrate antiporter (periplasm)
   Succinate [cytosol] + D-tartrate [periplasm] -> Succinate [periplasm] + D-tartrate [cytosol]
   Genes: SFV_4107 Closed in the default model.

261. 4 hydroxyphenylacetate transport in via proton symport periplasm
   4-Hydroxyphenylacetate [periplasm] + H+ [periplasm] -> 4-Hydroxyphenylacetate [cytosol] + H+ [cytosol]
   Genes: SFV_4378

262. Aminoimidazole riboside facilitated transport periplasm
   Aminoimidazole-riboside [periplasm] <-> Aminoimidazole-riboside [cytosol]

263. L cystine uptake via ABC system periplasm, EC 3.6.3.21
   ATP [cytosol] + L-Cystine [periplasm] + H2O [cytosol] -> ADP [cytosol] + L-Cystine [cytosol] + H+ [cytosol] + Phosphate [cytosol]

264. 4-hydroxy-L-threonine transport
   4-Hydroxy-L-threonine [periplasm] + H+ [periplasm] <-> 4-Hydroxy-L-threonine [cytosol] + H+ [cytosol]
   Genes: SFV_3157

265. 1-deoxy-d-xyluose transport
   1-deoxy-D-xylulose [periplasm] + H+ [periplasm] -> 1-deoxy-D-xylulose [cytosol] + H+ [cytosol]

266. Oxaloacetate transport via proton symport 2 H  periplasm
   2 H+ [periplasm] + Oxaloacetate [periplasm] -> 2 H+ [cytosol] + Oxaloacetate [cytosol]
   Genes: SFV_3560

267. Butyrate transport via proton symport; reversible (periplasm)
   Butyrate (n-C4:0) [periplasm] + H+ [periplasm] <-> Butyrate (n-C4:0) [cytosol] + H+ [cytosol]

268. 3-(3-hydroxyphenyl)propionate transport via proton symport; reversible (periplasm)
   3-(3-hydroxy-phenyl)propionate [periplasm] + H+ [periplasm] <-> 3-(3-hydroxy-phenyl)propionate [cytosol] + H+ [cytosol]

269. cytosine transport in via proton symport (periplasm)
   Cytosine [periplasm] + H+ [periplasm] -> Cytosine [cytosol] + H+ [cytosol]

270. Na+/Propionate symporter (periplasm)
   Sodium [periplasm] + Propionate (n-C3:0) [periplasm] -> Sodium [cytosol] + Propionate (n-C3:0) [cytosol]

271. 5-Dehydro-D-gluconate transport via proton symport; reversible (periplasm)
   5-Dehydro-D-gluconate [periplasm] + H+ [periplasm] <-> 5-Dehydro-D-gluconate [cytosol] + H+ [cytosol]

272. D-allose transport via ABC system (periplasm)
   D-Allose [periplasm] + ATP [cytosol] + H2O [cytosol] -> ADP [cytosol] + D-Allose [cytosol] + H+ [cytosol] + Phosphate [cytosol]

273. S-methylmethionine permease (periplasm)
   H+ [periplasm] + S-Methyl-L-methionine [periplasm] -> H+ [cytosol] + S-Methyl-L-methionine [cytosol]

274. Cyanate transport via proton symport (periplasm)
   Cyanate [periplasm] + H+ [periplasm] -> Cyanate [cytosol] + H+ [cytosol]

275. acetoacetate transport via proton symport  (periplasm)
   Acetoacetate [periplasm] + H+ [periplasm] <-> Acetoacetate [cytosol] + H+ [cytosol]

276. Xanthosine transport via proton symport (periplasm)
   H+ [periplasm] + Xanthosine [periplasm] <-> H+ [cytosol] + Xanthosine [cytosol]

277. L-idonate transport via proton symport; reversible (periplasm), EC 3.6.3
   H+ [periplasm] + L-Idonate [periplasm] <-> H+ [cytosol] + L-Idonate [cytosol]

278. 3-hydroxycinnamic acid transport via proton symport; reversible (periplasm)
   3-hydroxycinnamic acid [periplasm] + H+ [periplasm] <-> 3-hydroxycinnamic acid [cytosol] + H+ [cytosol]

279. L-arabinose transport via ABC system (periplasm), EC 3.6.3.17
   L-Arabinose [periplasm] + ATP [cytosol] + H2O [cytosol] -> ADP [cytosol] + L-Arabinose [cytosol] + H+ [cytosol] + Phosphate [cytosol]
   Genes: SFV_1944 and SFV_1943 and SFV_1942

280. L-arabinose transport via proton symport (periplasm)
   L-Arabinose [periplasm] + H+ [periplasm] <-> L-Arabinose [cytosol] + H+ [cytosol]
   Genes: SFV_2919

281. L-arabinose transport via proton antiport (periplasm)
   L-Arabinose [cytosol] + H+ [periplasm] -> L-Arabinose [periplasm] + H+ [cytosol]
   Genes: SFV_1588

282. Lysine/Cadaverine antiporter (periplasm)
   1,5-Diaminopentane [cytosol] + H+ [periplasm] + L-Lysine [periplasm] -> 1,5-Diaminopentane [periplasm] + H+ [cytosol] + L-Lysine [cytosol]
   Genes: SFV_4287

283. L-lysine transport out via proton antiport (cytoplasm to periplasm)
   H+ [periplasm] + L-Lysine [cytosol] -> H+ [cytosol] + L-Lysine [periplasm]
   Genes: SFV_2969

284. L-lysine transport via ABC system (periplasm), EC 3.6.3.21
   ATP [cytosol] + H2O [cytosol] + L-Lysine [periplasm] -> ADP [cytosol] + H+ [cytosol] + L-Lysine [cytosol] + Phosphate [cytosol]
   Genes: SFV_2377 and SFV_2374 and SFV_2373 and SFV_2375

285. L-lysine transport in via proton symport (periplasm)
   H+ [periplasm] + L-Lysine [periplasm] -> H+ [cytosol] + L-Lysine [cytosol]
   Genes: SFV_2231

286. D-carnitine transport via ABC system (periplasm)
   ATP [cytosol] + D-Carnitine [periplasm] + H2O [cytosol] -> ADP [cytosol] + D-Carnitine [cytosol] + H+ [cytosol] + Phosphate [cytosol]
   Genes: SFV_2826 and SFV_2825 and SFV_2824

287. D-carnitine outward transport (H+ antiport)
   D-Carnitine [periplasm] + H+ [periplasm] <-> D-Carnitine [cytosol] + H+ [cytosol]
   Genes: SFV_4119

288. L-carnitine/D-carnitine antiporter (periplasm)
   D-Carnitine [cytosol] + L-Carnitine [periplasm] -> D-Carnitine [periplasm] + L-Carnitine [cytosol]
   Genes: SFV_0034

289. L-cysteine export via ABC system (cytoplasm to periplasm), EC 3.6.3.21
   ATP [cytosol] + L-Cysteine [cytosol] + H2O [cytosol] -> ADP [cytosol] + L-Cysteine [periplasm] + H+ [cytosol] + Phosphate [cytosol]
   Genes: SFV_0877 and SFV_0878

290. L-cysteine uptake via ABC system (periplasm), EC 3.6.3.21
   ATP [cytosol] + L-Cysteine [periplasm] + H2O [cytosol] -> ADP [cytosol] + L-Cysteine [cytosol] + H+ [cytosol] + Phosphate [cytosol]

291. L-cysteine export via facilitated transport
   L-Cysteine [cytosol] -> L-Cysteine [periplasm]
   Genes: SFV_2641 or SFV_1593

292. formate transport via proton symport (uptake only, periplasm)
   Formate [periplasm] + H+ [periplasm] -> Formate [cytosol] + H+ [cytosol]
   Genes: SFV_0904

293. formate transport via diffusion (cytoplasm to periplasm)
   Formate [cytosol] -> Formate [periplasm]
   Genes: SFV_0904

294. glutathione export via ABC system (cytoplasm to periplasm)
   ATP [cytosol] + Reduced glutathione [cytosol] + H2O [cytosol] -> ADP [cytosol] + Reduced glutathione [periplasm] + H+ [cytosol] + Phosphate [cytosol]
   Genes: SFV_0877 and SFV_0878

295. Reduced glutathione via ABC system (periplasm)
   ATP [cytosol] + Reduced glutathione [periplasm] + H2O [cytosol] -> ADP [cytosol] + Reduced glutathione [cytosol] + H+ [cytosol] + Phosphate [cytosol]
   Genes: SFV_0812 and SFV_0813 and SFV_0814 and gsiD

296. Indole transport via proton symport, reversible (periplasm)
   H+ [periplasm] + Indole [periplasm] <-> H+ [cytosol] + Indole [cytosol]
   Genes: SFV_3191

297. Indole transport via proton symport; irreversible (periplasm)
   H+ [cytosol] + Indole [cytosol] -> H+ [periplasm] + Indole [periplasm]
   Genes: SFV_0436

298. Lactose transport via proton aniport (periplasm)
   H+ [periplasm] + Lactose [cytosol] -> H+ [cytosol] + Lactose [periplasm]
   Genes: SFV_2245 or setA or SFV_1588

299. Lactose transport via proton symport (periplasm)
   H+ [periplasm] + Lactose [periplasm] <-> H+ [cytosol] + Lactose [cytosol]

300. melibiose transport in via symport (periplasm)
   H+ [periplasm] + Melibiose [periplasm] -> H+ [cytosol] + Melibiose [cytosol]
   Genes: SFV_4110

301. melibiose transport in via antiport (periplasm)
   H+ [periplasm] + Melibiose [cytosol] -> H+ [cytosol] + Melibiose [periplasm]
   Genes: SFV_1588

302. spermidine transport via ABC system (periplasm), EC 3.6.3.31
   ATP [cytosol] + H2O [cytosol] + Spermidine [periplasm] -> ADP [cytosol] + H+ [cytosol] + Phosphate [cytosol] + Spermidine [cytosol]
   Genes: SFV_1144 and SFV_1143 and SFV_1142 and SFV_1141

303. spermidine transport out via proton antiport (periplasm)
   H+ [periplasm] + Spermidine [cytosol] -> H+ [cytosol] + Spermidine [periplasm]
   Genes: SFV_1614 and SFV_1615

304. L-threonine transport via ABC system (periplasm)
   ATP [cytosol] + H2O [cytosol] + L-Threonine [periplasm] -> ADP [cytosol] + H+ [cytosol] + Phosphate [cytosol] + L-Threonine [cytosol]
   Genes: SFV_3457 and SFV_3458 and SFV_3460 and SFV_3463 and SFV_3459

305. L-threonine efflux transport via proton antiport (periplasm)
   H+ [periplasm] + L-Threonine [cytosol] -> H+ [cytosol] + L-Threonine [periplasm]
   Genes: SFV_0797 or SFV_3675

306. L-threonine reversible transport via proton symport (periplasm)
   H+ [periplasm] + L-Threonine [periplasm] <-> H+ [cytosol] + L-Threonine [cytosol]
   Genes: SFV_3157

307. L-threonine  via sodium symport (periplasm)
   Sodium [periplasm] + L-Threonine [periplasm] -> Sodium [cytosol] + L-Threonine [cytosol]
   Genes: SFV_3130

308. D-arabinose transport via proton symport (periplasm)
   D-Arabinose [periplasm] + H+ [periplasm] <-> D-Arabinose [cytosol] + H+ [cytosol]
   Genes: SFV_2919

309. D-arabinose transport via proton antiport (periplasm)
   D-Arabinose [cytosol] + H+ [periplasm] -> D-Arabinose [periplasm] + H+ [cytosol]
   Genes: SFV_1588

310. D-arabinose transport via ABC system (periplasm)
   D-Arabinose [periplasm] + ATP [cytosol] + H2O [cytosol] -> ADP [cytosol] + D-Arabinose [cytosol] + H+ [cytosol] + Phosphate [cytosol]
   Genes: SFV_1944 and SFV_1943 and SFV_1942